# Glycerolipid metabolism - Amycolatopsis sp. cg5
KEGG pathway amyo00561
Organism: Amycolatopsis sp. cg5
The steps and any description are KEGG's general ones. This genome's genes are matched to them by orthology.
Only part of this genome's gene assignments is listed here.
Class: Metabolism > Lipid metabolism

Reactions
Glycerol => sn-Glycerol 3-phosphate. ATP + Glycerol <=> ADP + sn-Glycerol 3-phosphate (R00847, EC 2.7.1.30). Catalysed by glycerol kinase: glpK (AB5J62_03680).
Glycerone => Glycerone phosphate. Phosphoenolpyruvate + Glycerone <=> Pyruvate + Glycerone phosphate (R01012, EC 2.7.1.121). Catalysed by phosphoenolpyruvate---glycerone phosphotransferase subunit DhaK: dhaK (AB5J62_34450).
